ATP-driven transport in an organism or community that the file does not name
Subsystem of SRR9222124.asm1 (Gibbons-Lab/2021_microbiome_course_data), a genome-scale metabolic model of an organism or community that the file does not name. It holds 12 reactions and 14 genes.
The model file names no subsystems; reactions are grouped by the subsystem or pathway that their identifiers have in BiGG, VMH, KEGG or MetaCyc, so a group may be only a fragment of its pathway.

reaction | equation | compartment | EC | gene rule | PMID
L-arginine transport via ABC system | L-Arginine [extracellular space] + ATP [cytosol] + H2O [cytosol] => ADP [cytosol] + L-Arginine [cytosol] + H+ [cytosol] + Phosphate [cytosol] | several | 3.6.3.21 | k79_43_6 or k79_71_9 or k79_89_139 or k79_94_10 or (k79_43_6 and k79_71_9) or (k79_43_6 and k79_71_8 and k79_71_9) | -
L-asparagine transport via ABC system | L-Asparagine [extracellular space] + ATP [cytosol] + H2O [cytosol] => ADP [cytosol] + L-Asparagine [cytosol] + H+ [cytosol] + Phosphate [cytosol] | several | - | k79_43_6 or k79_71_9 or k79_89_139 or k79_94_10 | -
Glycine transport via ABC system | ATP [cytosol] + Glycine [extracellular space] + H2O [cytosol] => ADP [cytosol] + Glycine [cytosol] + H+ [cytosol] + Phosphate [cytosol] | several | - | k79_43_6 or k79_71_9 or k79_89_139 or k79_94_10 | -
L-lysine transport via ABC system | ATP [cytosol] + H2O [cytosol] + L-Lysine [extracellular space] => ADP [cytosol] + H+ [cytosol] + L-Lysine [cytosol] + Phosphate [cytosol] | several | 3.6.3.21 | k79_122_50 or k79_43_6 or k79_71_9 or k79_89_139 or k79_94_10 | -
NAabc | ATP [cytosol] + H2O [cytosol] + Sodium [extracellular space] => ADP [cytosol] + H+ [cytosol] + Sodium [cytosol] + Phosphate [cytosol] | several | - | k79_118_33 | -
NO3abc | ATP [cytosol] + H2O [cytosol] + Nitrate [extracellular space] => ADP [cytosol] + H+ [cytosol] + Nitrate [cytosol] + Phosphate [cytosol] | several | - | k79_115_41 or k79_49_58 or k79_88_20 or (k79_115_40 and k79_115_41) | -
PHEabc | ATP [cytosol] + H2O [cytosol] + L-Phenylalanine [extracellular space] => ADP [cytosol] + H+ [cytosol] + L-Phenylalanine [cytosol] + Phosphate [cytosol] | several | - | k79_43_6 or k79_71_9 or k79_89_139 or k79_94_10 | -
Raffinose transport via ABC system (import) | ATP [cytosol] + H2O [cytosol] + Raffinose [extracellular space] => ADP [cytosol] + H+ [cytosol] + Phosphate [cytosol] + Raffinose [cytosol] | several | - | k79_4_2 and k79_4_3 | -
L-serine transport via ABC system | ATP [cytosol] + H2O [cytosol] + L-Serine [extracellular space] => ADP [cytosol] + H+ [cytosol] + Phosphate [cytosol] + L-Serine [cytosol] | several | - | k79_43_6 or k79_71_9 or k79_89_139 or k79_94_10 | -
L-threonine transport via ABC system | ATP [cytosol] + H2O [cytosol] + L-Threonine [extracellular space] => ADP [cytosol] + H+ [cytosol] + Phosphate [cytosol] + L-Threonine [cytosol] | several | - | k79_43_6 or k79_71_9 or k79_89_139 or k79_94_10 or (k79_118_33 and k79_88_26) | -
TRPabc | ATP [cytosol] + H2O [cytosol] + L-Tryptophan [extracellular space] => ADP [cytosol] + H+ [cytosol] + Phosphate [cytosol] + L-Tryptophan [cytosol] | several | - | k79_43_6 or k79_71_9 or k79_89_139 or k79_94_10 | -
TYRabc | ATP [cytosol] + H2O [cytosol] + L-Tyrosine [extracellular space] => ADP [cytosol] + H+ [cytosol] + Phosphate [cytosol] + L-Tyrosine [cytosol] | several | - | k79_43_6 or k79_71_9 or k79_89_139 or k79_94_10 | -